Pathway: Chlorocyclohexane and chlorobenzene degradation - Brevundimonas sp. SGAir0440
KEGG pathway brev00361
Organism: Brevundimonas sp. SGAir0440 (Prokaryotes > Bacteria > Alphaproteobacteria > Brevundimonas)
Derived from the reference map by orthology, which does not show that the pathway is active here.
Class: Metabolism > Xenobiotics biodegradation and metabolism

[Reactions]
  2,5-Dichloro-carboxymethylenebut-2-en-4-olide => 2,5-Dichloro-4-oxohex-2-enedioate. 2,5-Dichloro-carboxymethylenebut-2-en-4-olide + H2O <=> 2,5-Dichloro-4-oxohex-2-enedioate (R06835, EC 3.1.1.45). Catalysed by carboxymethylenebutenolidase: E7T10_02175.
  cis-2-Chloro-4-carboxymethylenebut-2-en-1,4-olide => 2-Chloromaleylacetate. cis-2-Chloro-4-carboxymethylenebut-2-en-1,4-olide + H2O <=> 2-Chloromaleylacetate (R05511, EC 3.1.1.45). Catalysed by carboxymethylenebutenolidase: E7T10_02175.
  trans-4-Carboxymethylenebut-2-en-4-olide => 2-Maleylacetate. trans-4-Carboxymethylenebut-2-en-4-olide + H2O <=> 2-Maleylacetate (R06838, EC 3.1.1.45). Catalysed by carboxymethylenebutenolidase: E7T10_02175.
  cis-4-Carboxymethylenebut-2-en-4-olide => 2-Maleylacetate. cis-4-Carboxymethylenebut-2-en-4-olide + H2O <=> 2-Maleylacetate (R03893, EC 3.1.1.45). Catalysed by carboxymethylenebutenolidase: E7T10_02175.
  Protoanemonin => cis-Acetylacrylate. Protoanemonin + H2O <=> cis-Acetylacrylate (R05510, EC 3.1.1.45). Catalysed by carboxymethylenebutenolidase: E7T10_02175.
  2,3,5-Trichlorodienelactone => 2,3,5-Trichloromaleylacetate. 2,3,5-Trichlorodienelactone + H2O <=> 2,3,5-Trichloromaleylacetate (R09136, EC 3.1.1.45). Catalysed by carboxymethylenebutenolidase: E7T10_02175.
